A KEGG organism pathway
Organism: Sinorhizobium meliloti AK83 (Prokaryotes > Bacteria > Alphaproteobacteria > Sinorhizobium)
Genes are placed on KEGG's reference pathway by orthology. The organism may not use every step.

## Reaction sequence 1
Step 1: Pyruvate + Thiamin diphosphate => 2-(alpha-Hydroxyethyl)thiamine diphosphate. Pyruvate + Thiamin diphosphate <=> 2-(alpha-Hydroxyethyl)thiamine diphosphate + CO2 (R00014, EC 1.2.4.1). Catalysed by pyruvate dehydrogenase E1 component subunit alpha: Sinme_1246; pyruvate dehydrogenase E1 component subunit beta: Sinme_1247.
Step 2: 2-(alpha-Hydroxyethyl)thiamine diphosphate + Enzyme N6-(lipoyl)lysine <=> [Dihydrolipoyllysine-residue acetyltransferase] S-acetyldihydrolipoyllysine + Thiamin diphosphate (R03270, EC 1.2.4.1). Catalysed by pyruvate dehydrogenase E1 component subunit alpha: Sinme_1246; pyruvate dehydrogenase E1 component subunit beta: Sinme_1247.
Step 3: [Dihydrolipoyllysine-residue acetyltransferase] S-acetyldihydrolipoyllysine <=> Acetyl-CoA + Enzyme N6-(dihydrolipoyl)lysine. Acetyl-CoA + Enzyme N6-(dihydrolipoyl)lysine <=> CoA + [Dihydrolipoyllysine-residue acetyltransferase] S-acetyldihydrolipoyllysine (R02569, EC 2.3.1.12). Catalysed by pyruvate dehydrogenase E2 component (dihydrolipoyllysine-residue acetyltransferase): Sinme_1248.
Alternative to steps 1-3: Pyruvate => Acetyl-CoA. Pyruvate + CoA + NAD+ <=> Acetyl-CoA + CO2 + NADH + H+ (R00209, EC 1.2.1.104). Catalysed by pyruvate dehydrogenase E1 component subunit alpha: Sinme_1246; pyruvate dehydrogenase E1 component subunit beta: Sinme_1247; dihydrolipoyl dehydrogenase: Sinme_1251, Sinme_2991, Sinme_3101; pyruvate dehydrogenase E2 component (dihydrolipoyllysine-residue acetyltransferase): Sinme_1248.
Step 4: Enzyme N6-(dihydrolipoyl)lysine <=> Enzyme N6-(lipoyl)lysine. Enzyme N6-(dihydrolipoyl)lysine + NAD+ <=> Enzyme N6-(lipoyl)lysine + NADH + H+ (R07618, EC 1.8.1.4). Catalysed by dihydrolipoyl dehydrogenase: Sinme_1251, Sinme_2991, Sinme_3101.

## Reaction sequence 2
Step 1: Acetyl-CoA <=> Acetyl phosphate. Acetyl-CoA + Orthophosphate <=> CoA + Acetyl phosphate (R00230, EC 2.3.1.8). Catalysed by phosphate acetyltransferase: Sinme_4739.
Step 2: Acetyl phosphate <=> Acetate. ATP + Acetate <=> ADP + Acetyl phosphate (R00315, EC 2.7.2.1). Catalysed by acetate kinase: Sinme_4854.

## Reaction sequence 3
Step 1: (S)-Malate <=> Pyruvate + CO2. (S)-Malate + NADP+ <=> Pyruvate + CO2 + NADPH + H+ (R00216, EC 1.1.1.40). Catalysed by malate dehydrogenase (oxaloacetate-decarboxylating)(NADP+): Sinme_0027, Sinme_1743.
Step 2: Pyruvate <=> Phosphoenolpyruvate. ATP + Pyruvate + Orthophosphate <=> AMP + Phosphoenolpyruvate + Diphosphate (R00206, EC 2.7.9.1). Catalysed by pyruvate, orthophosphate dikinase: Sinme_0641, Sinme_5739.

## Further reactions
Oxaloacetate <=> (S)-Malate. (S)-Malate + NAD+ <=> Oxaloacetate + NADH + H+ (R00342, EC 1.1.1.37). Catalysed by malate dehydrogenase: Sinme_3109.
Phosphoenolpyruvate => Pyruvate. ATP + Pyruvate <=> ADP + Phosphoenolpyruvate (R00200, EC 2.7.1.40). Catalysed by pyruvate kinase: Sinme_2844.
Acetyl phosphate => Acetate. Acetyl phosphate + H2O <=> Acetate + Orthophosphate (R00317, EC 3.6.1.7). Catalysed by acylphosphatase: Sinme_4239.
Acetate <=> Acetyl adenylate. ATP + Acetate <=> Diphosphate + Acetyl adenylate (R00316, EC 6.2.1.1). Catalysed by acetyl-CoA synthetase: Sinme_2686, Sinme_3318.
Acetyl adenylate <=> Acetyl-CoA. Acetyl adenylate + CoA <=> AMP + Acetyl-CoA (R00236, EC 6.2.1.1). Catalysed by acetyl-CoA synthetase: Sinme_2686, Sinme_3318.
Acetyl-CoA => Acetoacetyl-CoA. 2 Acetyl-CoA <=> CoA + Acetoacetyl-CoA (R00238, EC 2.3.1.9). Catalysed by acetyl-CoA C-acetyltransferase: Sinme_0177, Sinme_0593, Sinme_1596, Sinme_3259, Sinme_5985.
Acetyl-CoA => (S)-Malate. (S)-Malate + CoA <=> Acetyl-CoA + H2O + Glyoxylate (R00472, EC 2.3.3.9). Catalysed by malate synthase: Sinme_3393.
Pyruvate => Oxaloacetate. ATP + Pyruvate + HCO3- <=> ADP + Orthophosphate + Oxaloacetate (R00344, EC 6.4.1.1). Catalysed by pyruvate carboxylase: Sinme_3273.
Pyruvate => Acetate. Pyruvate + Ubiquinone + H2O <=> Acetate + Ubiquinol + CO2 (R03145, EC 1.2.5.1). Catalysed by pyruvate dehydrogenase (quinone): Sinme_4072.
Acetyl-CoA => Malonyl-CoA. ATP + Acetyl-CoA + HCO3- <=> ADP + Orthophosphate + Malonyl-CoA (R00742, EC 6.4.1.2). Catalysed by acetyl-CoA carboxylase, biotin carboxylase subunit: Sinme_1114; acetyl-CoA carboxylase carboxyl transferase subunit alpha: Sinme_2738; acetyl-CoA carboxylase carboxyl transferase subunit beta: Sinme_3361; acetyl-CoA carboxylase biotin carboxyl carrier protein: Sinme_1115; acetyl-CoA/propionyl-CoA/long-chain acyl-CoA carboxylase, biotin carboxylase, biotin carboxyl carrier protein: Sinme_6686.
Acetyl-CoA <=> Acetate. Acetyl-CoA + Propanoate <=> Acetate + Propanoyl-CoA (R00928, EC 2.8.3.1). Catalysed by propionate CoA-transferase: Sinme_3296, Sinme_5962.
Acetyl-CoA => alpha-Isopropylmalate. alpha-Isopropylmalate + CoA <=> Acetyl-CoA + 3-Methyl-2-oxobutanoic acid + H2O (R01213, EC 2.3.3.13). Catalysed by 2-isopropylmalate synthase: Sinme_0912, Sinme_2425.
(R)-Lactate => Pyruvate. (R)-Lactate + 2 Ferricytochrome c <=> Pyruvate + 2 Ferrocytochrome c + 2 H+ (R00197, EC 1.1.2.4). Catalysed by D-lactate dehydrogenase (cytochrome): Sinme_2116.
Oxaloacetate <=> Phosphoenolpyruvate. ATP + Oxaloacetate <=> ADP + Phosphoenolpyruvate + CO2 (R00341, EC 4.1.1.49). Catalysed by phosphoenolpyruvate carboxykinase (ATP): Sinme_3376.
Phosphoenolpyruvate => Pyruvate. Nucleoside triphosphate + Pyruvate <=> NDP + Phosphoenolpyruvate (R02320, EC 2.7.1.40). Catalysed by pyruvate kinase: Sinme_2844.
(S)-Malate <=> Fumarate. (S)-Malate <=> Fumarate + H2O (R01082, EC 4.2.1.2). Catalysed by fumarate hydratase, class II: Sinme_1764.
(S)-Lactate => Pyruvate. (S)-Lactate + 2 Ferricytochrome c <=> Pyruvate + 2 Ferrocytochrome c + 2 H+ (R00196, EC 1.1.2.3). Catalysed by L-lactate dehydrogenase (cytochrome): Sinme_0091, Sinme_4575.
Ethanol <=> Acetaldehyde. Ethanol + NADP+ <=> Acetaldehyde + NADPH + H+ (R00746, EC 1.1.1.2). Catalysed by alcohol dehydrogenase (NADP+): Sinme_2747.
Acetaldehyde <=> Acetate. Acetaldehyde + NAD+ + H2O <=> Acetate + NADH + H+ (R00710, EC 1.2.1.3). Catalysed by aldehyde dehydrogenase (NAD+): Sinme_2553, Sinme_4900, Sinme_5516, Sinme_6222.
Acetaldehyde <=> Acetate. Acetaldehyde + NADP+ + H2O <=> Acetate + NADPH + H+ (R00711, EC 1.2.1.-). Catalysed by aldehyde dehydrogenase: Sinme_2396.
Ethanol <=> Acetaldehyde. Ethanol + NAD+ <=> Acetaldehyde + NADH + H+ (R00754, EC 1.1.1.1). Catalysed by alcohol dehydrogenase: Sinme_0680; S-(hydroxymethyl)glutathione dehydrogenase / alcohol dehydrogenase: Sinme_1188, Sinme_3996.
(R)-S-Lactoylglutathione => (R)-Lactate. (R)-S-Lactoylglutathione + H2O <=> Glutathione + (R)-Lactate (R01736, EC 3.1.2.6). Catalysed by hydroxyacylglutathione hydrolase: Sinme_2377, Sinme_2719.
(R)-Lactaldehyde <=> Methylglyoxal. (R)-Lactaldehyde + NAD+ <=> Methylglyoxal + NADH + H+ (R02527, EC 1.1.1.79). Catalysed by glyoxylate/hydroxypyruvate reductase: Sinme_3482, Sinme_6220.
(R)-S-Lactoylglutathione <=> Methylglyoxal. (R)-S-Lactoylglutathione <=> Glutathione + Methylglyoxal (R02530, EC 4.4.1.5). Catalysed by lactoylglutathione lyase: Sinme_1623.

## Compounds on the reference map, across all species
Pyruvate; Acetyl-CoA; Acetate; Oxaloacetate; Succinate; Formate; Thiamin diphosphate; Phosphoenolpyruvate; Malonyl-CoA; Acetaldehyde; Fumarate; (S)-Malate; (S)-Lactate; Acetyl phosphate; (R)-Lactate; Acetoacetyl-CoA; (S)-Lactaldehyde; Ethanol; Methylglyoxal; (R)-Lactaldehyde; (R)-2-Hydroxybutane-1,2,4-tricarboxylate; (R)-2-Ethylmalate; alpha-Isopropylmalate; Acetylenedicarboxylate; (R)-S-Lactoylglutathione; 2-Hydroxyethylenedicarboxylate; 2-(alpha-Hydroxyethyl)thiamine diphosphate; Acetyl adenylate; 2-Propylmalate; Enzyme N6-(lipoyl)lysine; Enzyme N6-(dihydrolipoyl)lysine; [Dihydrolipoyllysine-residue acetyltransferase] S-acetyldihydrolipoyllysine

This pathway is Pyruvate metabolism - Sinorhizobium meliloti AK83.
KEGG pathway smk00620
Class: Metabolism > Carbohydrate metabolism

## Modules complete in this genome
Phosphate acetyltransferase-acetate kinase pathway, acetyl-CoA => acetate (M00579)
Pyruvate oxidation, pyruvate => acetyl-CoA (M00307)
CAM (Crassulacean acid metabolism), light (M00169)

## Related pathways
Glycolysis / Gluconeogenesis; Citrate cycle (TCA cycle); Fatty acid biosynthesis; Alanine, aspartate and glutamate metabolism; Glycine, serine and threonine metabolism; Valine, leucine and isoleucine biosynthesis; Lysine biosynthesis; Glyoxylate and dicarboxylate metabolism; Propanoate metabolism; Butanoate metabolism; Nicotinate and nicotinamide metabolism
